bin_006 (David-Lee86/min-com-choc): spermidine biosynthesis III
Organism: an organism or community that the file does not name
4 reactions and 4 genes.

1. L-Arginine carboxy-lyase
   L-arginine + H+ → agmatine + CO2  (cytosol)
   Genes: bin_006_contig49_134553_136529_+

2. cadaverine aminopropyltransferase
   agmatine + S-adenosyl 3-(methylsulfanyl)propylamine → N1-(3-aminopropyl)agmatine + S-methyl-5'-thioadenosine + H+  (cytosol)
   Genes: bin_006_contig64_359829_360767_-

3. N1-aminopropylagmatine amidinohydrolase
   N1-(3-aminopropyl)agmatine + H2O → spermidine + urea  (cytosol)

4. S-Adenosyl-L-methionine carboxy-lyase
   S-adenosyl-L-methionine + H+ → CO2 + S-adenosyl 3-(methylsulfanyl)propylamine  (cytosol)
   Genes: (bin_006_contig64_358992_359222_-) or (bin_006_contig64_359272_359796_-)